Heme synthesis in Bacillus atrophaeus 1013 2
Subsystem of AGORA2 Bacillus atrophaeus 1013 2, a genome-scale metabolic model of Bacillus atrophaeus 1013 2, version 2.01. It holds 10 reactions and 15 genes.

1. glutamate-1-semialdehyde aminotransferase, EC 5.4.3.8
   L-Glutamate 1-semialdehyde <=> 5-Amino-4-oxopentanoate  (cytosol)
   Genes: BATR132_RS09245 or BATR132_RS17825

2. Porphobilinogen Synthase, EC 4.2.1.24
   2 5-Amino-4-oxopentanoate => 2 H2O + H+ + Porphobilinogen  (cytosol)
   Genes: BATR132_RS09240

3. Hydroxymethylbilane Synthase, EC 2.5.1.61, 4.3.1.8
   H2O + 4 Porphobilinogen => Hydroxymethylbilane + 4 Ammonium  (cytosol)
   Genes: BATR132_RS09230

4. Uroporphyrinogen-Iii Synthase, EC 4.2.1.75
   Hydroxymethylbilane => H2O + Uroporphyrinogen III  (cytosol)
   Genes: (BATR132_RS09235 or WP_003327493.1 or BATR132_RS10820) or (BATR132_RS01160 or WP_003325495.1)

5. Uroporphyrinogen Decarboxylase (Uroporphyrinogen Iii), EC 4.1.1.37
   4 H+ + Uroporphyrinogen III => 4 CO2 + Coproporphyrinogen III  (cytosol)
   Genes: BATR132_RS04160

6. Coproporphyrinogen Oxidase (O2 Required), EC 1.3.3.3
   Coproporphyrinogen III + 2 H+ + O2 => 2 CO2 + 2 H2O + Protoporphyrinogen IX  (cytosol)
   Genes: BATR132_RS00485

7. protoporphyrin hydrolase, EC 1.3.3.4
   3 O2 + 2 Protoporphyrinogen IX => 6 H2O + 2 Protoporphyrin  (cytosol)
   Genes: BATR132_RS04150

8. Ferrochelatase, Cytosol
   Fe2+ + Protoporphyrin => 2 H+ + Protoheme  (cytosol)
   Genes: BATR132_RS04155

9. Heme O synthase, EC 2.5.1.-
   Farnesyl diphosphate + H2O + Protoheme => Heme O + Diphosphate  (cytosol)
   Genes: BATR132_RS03830 or BATR132_RS12050

10. uroporphyrinogen decarboxylase (uroporphyrinogen I), EC 4.1.1.37
   UroporphyrinogenI + 4 H+ => 4 CO2 + Coproporphyrinogen I  (cytosol)
   Genes: BATR132_RS04160

Genes: BATR132_RS00485, BATR132_RS04155, BATR132_RS09245, BATR132_RS17825, BATR132_RS03830, BATR132_RS12050, BATR132_RS09230, BATR132_RS09240, BATR132_RS04150, BATR132_RS09235, WP_003327493.1, BATR132_RS10820, BATR132_RS01160, WP_003325495.1, BATR132_RS04160